# De Novo Triacylglycerol Biosynthesis TG(18:4(6Z,9Z,12Z,15Z)/15:0/22:6(4Z,7Z,10Z,13Z,16Z,19Z)) (SMP0157956)

Organism: Bos taurus
Category: Metabolite Pathway / Metabolic
Propagated by homology from SMP0025777

## Summary
A triglyceride (TG, triacylglycerol, TAG, or triacylglyceride) is an ester derived from glycerol and three fatty acids. Triglycerides are the main constituents of body fat in humans and other animals, as well as vegetable fat. They are also present in the blood to enable the bidirectional transference of adipose fat and blood glucose from the liver, and are a major component of human skin oils. (Wikipedia) De novo biosynthesis of triglycerides is also known as the phosphatidic acid pathway, and it is mainly associated with the liver and adipose tissue. All membrane-localized enzymes are coloured dark green in the image. First, dihydroxyacetone phosphate (or glycerone phosphate) from glycolysis is used by the cytosolic enzyme glycerol-3-phosphate dehydrogenase [NAD(+)] to synthesize sn-glycerol 3-phosphate. Second, the mitochondrial outer membrane enzyme glycerol-3-phosphate acyltransferase esterifies an acyl-group to the sn-1 position of sn-glycerol 3-phosphate to form 1-acyl-sn-glycerol 3-phosphate (lysophosphatidic acid or LPA). The next three steps are localized to the endoplasmic reticulum membrane. The enzyme 1-acyl-sn-glycerol-3-phosphate acyltransferase converts LPA into phosphatidic acid (1,2-diacyl-sn-glycerol 3-phosphate) by esterifying an acyl-group to the sn-2 position of the glycerol backbone. Next, magnesium-dependent phosphatidate phosphatase catalyzes the conversion of phosphatidic acid into diacylglycerol. Last, the enzyme diacylglycerol O-acyltransferase synthesizes triacylglycerol from diacylglycerol and a fatty acyl-CoA.

## Reactions among these elements
1. Dihydroxyacetone phosphate + NADH => Glycerol 3-phosphate + NAD; enzyme: Glycerol-3-phosphate dehydrogenase [NAD(+)], cytoplasmic (GPD1)
2. Stearidonoyl-CoA + Glycerol 3-phosphate => Coenzyme A + LysoPA(18:4(6Z,9Z,12Z,15Z)/0:0); enzyme: Glycerol-3-phosphate acyltransferase (GNPAT)
3. LysoPA(18:4(6Z,9Z,12Z,15Z)/0:0) + Pentadecanoyl-CoA => Coenzyme A + PA(18:4(6Z,9Z,12Z,15Z)/15:0); enzyme: 1-Acyl-sn-glycerol-3-phosphate acyltransferase
4. PA(18:4(6Z,9Z,12Z,15Z)/15:0) + Water => DG(18:4(6Z,9Z,12Z,15Z)/15:0/0:0) + Phosphate; enzyme: Phosphatidate phosphatase
5. DG(18:4(6Z,9Z,12Z,15Z)/15:0/0:0) + Docosahexaenoyl-CoA => TG(18:4(6Z,9Z,12Z,15Z)/15:0/22:6(4Z,7Z,10Z,13Z,16Z,19Z)) + Coenzyme A; enzyme: Diacylglycerol O-acyltransferase

## Proteins
Glycerol-3-phosphate dehydrogenase [NAD(+)], cytoplasmic (GPD1, Q5EA88)

## Metabolites
Coenzyme A; DG(18:4(6Z,9Z,12Z,15Z)/15:0/0:0); Dihydroxyacetone phosphate; Docosahexaenoyl-CoA; Glycerol 3-phosphate; Hydrogen Ion; LysoPA(18:4(6Z,9Z,12Z,15Z)/0:0); NAD; NADH; PA(18:4(6Z,9Z,12Z,15Z)/15:0); Pentadecanoyl-CoA; Phosphate; Stearidonoyl-CoA; TG(18:4(6Z,9Z,12Z,15Z)/15:0/22:6(4Z,7Z,10Z,13Z,16Z,19Z)); Water

## References
PMID 16305752, PMID 16276094, PMID 11860120, PMID 19393038, PMID 11827942, PMID 12077321